# Ascorbate and aldarate metabolism - Streptococcus pneumoniae G54 (serotype 19F)
KEGG pathway spx00053
Organism: Streptococcus pneumoniae G54 (serotype 19F) (Prokaryotes > Bacteria > Bacilli > Streptococcus)
Genes are placed on KEGG's reference pathway by orthology. The organism may not use every step.
Class: Metabolism > Carbohydrate metabolism

[Ascorbate degradation, ascorbate => D-xylulose-5P (module M00550, complete in this genome)]
(1) Ascorbate => L-Ascorbate 6-phosphate. Protein N(pi)-phospho-L-histidine + Ascorbate <=> Protein histidine + L-Ascorbate 6-phosphate (R07671, EC 2.7.1.194). Catalysed by ascorbate PTS system EIIA or EIIAB component: SPG_1950; ascorbate PTS system EIIB component: SPG_1951, SPG_2067; ascorbate PTS system EIIC component: SPG_1952, SPG_2066.
(2) L-Ascorbate 6-phosphate => 3-Dehydro-L-gulonate 6-phosphate. L-Ascorbate 6-phosphate + H2O <=> 3-Dehydro-L-gulonate 6-phosphate (R07677, EC 3.1.1.-). Catalysed by L-ascorbate 6-phosphate lactonase: SPG_1944.
(3) 3-Dehydro-L-gulonate 6-phosphate => L-Xylulose 5-phosphate. 3-Dehydro-L-gulonate 6-phosphate + H+ <=> L-Xylulose 5-phosphate + CO2 (R07125, EC 4.1.1.85). Catalysed by 3-dehydro-L-gulonate-6-phosphate decarboxylase: SPG_1949.
(4) L-Xylulose 5-phosphate => L-Ribulose 5-phosphate. L-Ribulose 5-phosphate <=> L-Xylulose 5-phosphate (R03244, EC 5.1.3.22). Catalysed by L-ribulose-5-phosphate 3-epimerase: SPG_1948.
(5) L-Ribulose 5-phosphate <=> D-Xylulose 5-phosphate (R05850, EC 5.1.3.4). Catalysed by L-ribulose-5-phosphate 4-epimerase: SPG_1946.

[Further reactions]
UDP-glucose => UDP-glucuronate. UDP-glucose + H2O + 2 NAD+ <=> UDP-glucuronate + 2 NADH + 2 H+ (R00286, EC 1.1.1.22). Catalysed by UDPglucose 6-dehydrogenase: SPG_0142.

[Modules complete in this genome]
Ascorbate degradation, ascorbate => D-xylulose-5P (M00550)
